beta-Alanine metabolism - Acinetobacter baumannii LAC-4
KEGG pathway abal00410
Organism: Acinetobacter baumannii LAC-4 (Prokaryotes > Bacteria > other Gammaproteobacteria > Acinetobacter)
Derived from the reference map by orthology, which does not show that the pathway is active here.
Class: Metabolism > Metabolism of other amino acids

## Reactions
  Propanoyl-CoA <=> Propenoyl-CoA. Electron-transferring flavoprotein + Propanoyl-CoA <=> Reduced electron-transferring flavoprotein + Propenoyl-CoA (R04432, EC 1.3.8.1). Catalysed by butyryl-CoA dehydrogenase: ABLAC_36470.
  Propenoyl-CoA <=> 3-Hydroxypropionyl-CoA. 3-Hydroxypropionyl-CoA <=> Propenoyl-CoA + H2O (R03045, EC 4.2.1.17). Catalysed by enoyl-CoA hydratase: ABLAC_21660, ABLAC_36460, ABLAC_22000; 3-hydroxyacyl-CoA dehydrogenase / enoyl-CoA hydratase / 3-hydroxybutyryl-CoA epimerase: ABLAC_06290; 3-hydroxyacyl-CoA dehydrogenase / enoyl-CoA hydratase / 3-hydroxybutyryl-CoA epimerase / enoyl-CoA isomerase: ABLAC_34810.
  3-Oxopropanoate => Acetyl-CoA. 3-Oxopropanoate + CoA + NAD+ <=> Acetyl-CoA + CO2 + NADH + H+ (R00705, EC 1.2.1.18, 1.2.1.27). Catalysed by malonate-semialdehyde dehydrogenase (acetylating) / methylmalonate-semialdehyde dehydrogenase: ABLAC_36500, ABLAC_12660.
  3-Oxopropanoate => Acetyl-CoA. 3-Oxopropanoate + CoA + NADP+ <=> Acetyl-CoA + CO2 + NADPH + H+ (R00706, EC 1.2.1.18). Catalysed by malonate-semialdehyde dehydrogenase (acetylating) / methylmalonate-semialdehyde dehydrogenase: ABLAC_36500, ABLAC_12660.
  3-Oxopropanoate <=> beta-Alanine. L-Alanine + 3-Oxopropanoate <=> Pyruvate + beta-Alanine (R00907, EC 2.6.1.18). Catalysed by beta-alanine--pyruvate transaminase: ABLAC_12650.
  beta-Alanine <=> 3-Oxopropanoate. beta-Alanine + 2-Oxoglutarate <=> 3-Oxopropanoate + L-Glutamate (R00908, EC 2.6.1.19). Catalysed by 4-aminobutyrate aminotransferase: ABLAC_02200.
  beta-Alanine => Pantothenate. ATP + (R)-Pantoate + beta-Alanine <=> AMP + Diphosphate + Pantothenate (R02473, EC 6.3.2.1). Catalysed by pantoate--beta-alanine ligase: ABLAC_31990.
  L-Aspartate => beta-Alanine. L-Aspartate <=> beta-Alanine + CO2 (R00489, EC 4.1.1.11). Catalysed by aspartate 1-decarboxylase: ABLAC_30240.
  1,3-Diaminopropane => 3-Aminopropanal. 1,3-Diaminopropane + Oxygen + H2O <=> 3-Aminopropanal + Ammonia + Hydrogen peroxide (R03139, EC 1.4.3.21). Catalysed by primary-amine oxidase: ABLAC_27290.
